Organism: Rattus norvegicus
Category: Metabolite Pathway / Metabolic
Propagated by homology from PW016124

Summary
Phosphatidylethanolamines (PE) are a class of phospholipids that incorporate a phosphoric acid headgroup into a diacylglycerol backbone. They are the second most abundant phospholipid in eukaryotic cell membranes, and contrary to phosphatidylcholine, it is concentrated with phosphatidylserine in the cell membrane's inner leaflet. In the visualization, all enzymes that are dark green in colour are membrane-localized. The first pathway synthesizes phosphatidylethanolamine from ethanolamine via the Kennedy pathway. First, the cytosol-localized enzyme choline/ethanolamine kinase catalyzes the conversion of choline into phosphocholine. Second, choline-phosphate cytidylyltransferase, localized to the endoplasmic reticulum membrane, catalyzes the conversion of phosphocholine to CDP-choline. Last, choline/ethanolaminephosphotransferase catalyzes phosphatidylcholine biosynthesis from CDP-choline. It requires either magnesium or manganese ions as cofactors. Phosphatidylethanolamine is also synthesized from phosphatidylserine at the mitochondrial inner membrane by phosphatidylserine decarboxylase. Phosphatidylserine, itself, is synthesized using a base-exchange reaction with phosphatidylcholine. This reaction is catalyzed by phosphatidylserine synthase which is located in the endoplasmic reticulum membrane.

Steps
1. PC(18:1(11Z)/22:4(7Z,10Z,13Z,16Z)) + L-Serine => Choline + PS(18:1(11Z)/22:4(7Z,10Z,13Z,16Z)); catalyst: Phosphatidylserine synthase 1 (Ptdss1); EC 2.7.8.-
2. Transport: PS(18:1(11Z)/22:4(7Z,10Z,13Z,16Z)) [Endoplasmic Reticulum Membrane] => PS(18:1(11Z)/22:4(7Z,10Z,13Z,16Z)) [Mitochondrial Inner Membrane]
3. PS(18:1(11Z)/22:4(7Z,10Z,13Z,16Z)) => PE(18:1(11Z)/22:4(7Z,10Z,13Z,16Z)) + Carbon dioxide; catalyst: Phosphatidylserine decarboxylase proenzyme, mitochondrial (Pisd)
4. Transport: PE(18:1(11Z)/22:4(7Z,10Z,13Z,16Z)) [Endoplasmic Reticulum Membrane] => PE(18:1(11Z)/22:4(7Z,10Z,13Z,16Z)) [Mitochondrial Inner Membrane]
5. Ethanolamine + Adenosine triphosphate => Adenosine diphosphate + Hydrogen Ion + O-Phosphoethanolamine; catalyst: Choline/ethanolamine kinase (Chka); EC 2.7.1.82
6. Cytidine triphosphate + O-Phosphoethanolamine => CDP-Ethanolamine + Pyrophosphate; catalyst: Ethanolamine-phosphate cytidylyltransferase (Pcyt2); EC 2.7.7.14
7. DG(18:1(11Z)/22:4(7Z,10Z,13Z,16Z)/0:0) + CDP-Ethanolamine => Cytidine monophosphate + PE(18:1(11Z)/22:4(7Z,10Z,13Z,16Z)); catalyst: Cholinephosphotransferase 1 (Chpt1)

Linked pathways
Phosphatidylcholine Biosynthesis via PC(18:1(11Z)/22:4(7Z,10Z,13Z,16Z))

Proteins
Phosphatidylserine decarboxylase proenzyme, mitochondrial (Pisd, D3ZAW2); Phosphatidylserine synthase 1 (Ptdss1, Q5PQL5); Ethanolamine-phosphate cytidylyltransferase (Pcyt2, O88637); Choline kinase alpha (Chka, Q01134); Cholinephosphotransferase 1 (Chpt1, Q66H21)

Metabolites
Adenosine diphosphate; Adenosine triphosphate; CDP-Ethanolamine; Carbon dioxide; Choline; Cytidine monophosphate; Cytidine triphosphate; DG(18:1(11Z)/22:4(7Z,10Z,13Z,16Z)/0:0); Ethanolamine; Hydrogen Ion; L-Serine; O-Phosphoethanolamine; PC(18:1(11Z)/22:4(7Z,10Z,13Z,16Z)); PE(18:1(11Z)/22:4(7Z,10Z,13Z,16Z)); PS(18:1(11Z)/22:4(7Z,10Z,13Z,16Z)); Pyrophosphate

References
PMID 15057822, PMID 15632090, PMID 22673903, PMID 15489334, PMID 6862014, PMID 2618245

Pathway: Phosphatidylethanolamine Biosynthesis PE(18:1(11Z)/22:4(7Z,10Z,13Z,16Z)) (SMP0087656, PW088675)